A KEGG organism pathway
Organism: Helicobacter pylori oki422 (Prokaryotes > Bacteria > Campylobacterota > Helicobacter)
The steps and any description are KEGG's general ones. This genome's genes are matched to them by orthology.

## Reactions
  O-1-Alk-1-enyl-2-acyl-sn-glycero-3-phosphoethanolamine => 1-(1-Alkenyl)-sn-glycero-3-phosphoethanolamine. O-1-Alk-1-enyl-2-acyl-sn-glycero-3-phosphoethanolamine + H2O <=> 1-(1-Alkenyl)-sn-glycero-3-phosphoethanolamine + Carboxylate (R07379, EC 3.1.1.4). Catalysed by phospholipase A1/A2: HPOKI422_04535.
  1-Radyl-2-acyl-sn-glycero-3-phosphocholine => 1-Organyl-2-lyso-sn-glycero-3-phosphocholine. 1-Radyl-2-acyl-sn-glycero-3-phosphocholine + H2O <=> 1-Organyl-2-lyso-sn-glycero-3-phosphocholine + Carboxylate (R07387, EC 3.1.1.4). Catalysed by phospholipase A1/A2: HPOKI422_04535.

This pathway is Ether lipid metabolism - Helicobacter pylori oki422.
KEGG pathway hpyf00565
Class: Metabolism > Lipid metabolism
